Pentose phosphate pathway in Homo sapiens
Subsystem of Empty model structure (h-escoffier/vibrio-natriegens-apparent-turnover-numbers-example-simulations), a genome-scale metabolic model of Homo sapiens. It holds 8 reactions and 11 genes.
The model file names no subsystems; reactions are grouped by the subsystem or pathway that their identifiers have in BiGG, VMH, KEGG or MetaCyc, so a group may be only a fragment of its pathway.

1. G6PD, EC 1.1.1.49, 1.1.1.47, 1.1.1.363
   glucose6phosphatec + NADPc <=> glucono1_5lactone6phosphatec + Hc + NADPHc  (cytosol)
   Genes: G6PD

2. PGLS, EC 3.1.1.31
   glucono1_5lactone6phosphatec + H2Oc => 6phosphoDgluconatec + Hc  (cytosol)
   Genes: H6PD or PGLS

3. 6PGD, EC 1.1.1.44, 1.1.1.351
   6phosphoDgluconatec + NADPc => CO2c + NADPHc + ribulose5phosphatec  (cytosol)
   Genes: PGD

4. Ribose-5-phosphate isomerase, EC 5.3.1.6
   ribulose5phosphatec <=> ribose5phosphatec  (cytosol)
   Genes: RPIA

5. TKT, EC 2.2.1.1
   ribose5phosphatec + Dxylulose5phosphatec <=> GAPc + sedoheptulose7phosphatec  (cytosol)
   Genes: TKTL1 or TKTL2 or TKT

6. TKT1, EC 2.2.1.1
   erythrose4phosphatec + Dxylulose5phosphatec <=> fructose6phosphatec + GAPc  (cytosol)
   Genes: TKTL1 or TKTL2 or TKT

7. TALDO1, EC 2.2.1.2
   GAPc + sedoheptulose7phosphatec <=> erythrose4phosphatec + fructose6phosphatec  (cytosol)
   Genes: TALDO1

8. Ribulose 5-phosphate 3-epimerase, EC 5.1.3.1
   ribulose5phosphatec <=> Dxylulose5phosphatec  (cytosol)
   Genes: RPE or RPEL1